SRR9220250.asm1 (Gibbons-Lab/2021_microbiome_course_data): Alanine and Aspartate Metabolism
Organism: an organism or community that the file does not name
7 reactions and 12 genes.
The model file names no subsystems; reactions are grouped by the subsystem or pathway that their identifiers have in BiGG, VMH, KEGG or MetaCyc, so a group may be only a fragment of its pathway.

- L-Alanine <=> D-Alanine in the cytosol. Alanine racemase (EC 5.1.1.1), encoded by k141_50_2 or k141_90_155.
- 2-Oxoglutarate + L-Alanine <=> L-Glutamate + Pyruvate in the cytosol. L-alanine transaminase (EC 2.6.1.2), encoded by k141_27_25 or k141_61_12 or k141_73_84 or k141_89_21.
- 2-Oxoglutarate + L-Aspartate <=> L-Glutamate + Oxaloacetate in the cytosol. Aspartate transaminase (EC 2.6.1.1), encoded by k141_17_29 or k141_26_20 or k141_27_25 or k141_61_12 or k141_89_21.
- L-Asparagine + H2O => L-Aspartate + Ammonium in the cytosol. L-asparaginase (EC 3.5.1.1, 3.5.1.38, 3.5.5.4), encoded by k141_51_23 or k141_90_149.
- L-Aspartate + ATP + L-Glutamine + H2O => AMP + L-Asparagine + L-Glutamate + H+ + Diphosphate in the cytosol. Asparagine synthase (glutamine-hydrolysing) (EC 6.3.5.4), encoded by k141_51_23.
- L-Aspartate + H2O + O2 => Hydrogen peroxide + Ammonium + Oxaloacetate in the cytosol. L-aspartate oxidase (EC 1.4.3.16, 1.4.3.2), encoded by k141_81_11.
- L-Aspartate => Fumarate + Ammonium in the cytosol. L-aspartase (EC 4.3.1.1), encoded by k141_50_90.